Generated by homology with MetaCyc database (JunGeng/Microbiota-D3): 5-aminoimidazole ribonucleotide biosynthesis II
Organism: Coprococcus eutactus ATCC 27759
3 reactions and 5 genes.

- 5-phospho-beta-D-ribosylamine + ATP + glycine -> N1-(5-phospho-beta-D-ribosyl)glycinamide + ADP + H+ + phosphate in the system. phosphoribosylaminemdashglycine ligase;phosphoribosylglycinamidine synthetase;phosphoribosylglycinamide ligase (EC 6.3.4.13), encoded by purD [WP_004849070.1] or purN [WP_004849072.1].
- 2-(formamido)-N1-(5-phospho-beta-D-ribosyl)acetamidine + ATP -> 5-amino-1-(5-phospho-beta-D-ribosyl)imidazole + ADP + H+ + phosphate in the system. phosphoribosylformylglycinamidine cyclo-ligase;phosphoribosylformylglycinamide cyclo-ligase;phosphoribosylaminoimidazole synthetase (EC 6.3.3.1), encoded by purN [WP_004849072.1] or purM [WP_004849073.1].
- 5-phospho-beta-D-ribosylamine + L-glutamate + diphosphate <-> L-glutamine + 5-phospho-alpha-D-ribose 1-diphosphate + H2O in the system. amidophosphoribosyltransferase;phosphoribosylpyrophosphate amidotransferase (EC 2.4.2.14), encoded by purF [WP_004849634.1] or NQ536_RS10275 [WP_022058320.1].